One subsystem of AGORA2 Enterococcus faecium UAA407, a genome-scale metabolic model of Enterococcus faecium UAA407, version 2.01: 7 reactions and 6 genes.

1. 5aizc decarboxylase, EC 4.1.1.21
   5-amino-1-(5-phospho-D-ribosyl)imidazole-4-carboxylate + H+ -> 5-amino-1-(5-phospho-D-ribosyl)imidazole + CO2  (cytosol)
   Genes: (UIS_RS16300 and UIS_RS16295) or UIS_RS16295 or UIS_RS16300

2. Purine-Nucleoside Phosphorylase (Deoxyadenosine), EC 2.4.2.1
   2-deoxyadenosine + phosphate <-> 2-Deoxy-D-ribose 1-phosphate + Adenine  (cytosol)
   Genes: UIS_RS04075 or UIS_RS04070

3. Purine-Nucleoside Phosphorylase (Deoxyguanosine), EC 2.4.2.1, 2.4.2.4
   Deoxyguanosine + phosphate <-> 2-Deoxy-D-ribose 1-phosphate + Guanine  (cytosol)
   Genes: UIS_RS04075 or UIS_RS04070

4. Purine-Nucleoside Phosphorylase (Deoxyinosine), EC 2.4.2.1, 2.4.2.4
   Deoxyinosine + phosphate <-> 2-Deoxy-D-ribose 1-phosphate + Hypoxanthine  (cytosol)
   Genes: UIS_RS04075 or UIS_RS04070

5. Purine-Nucleoside Phosphorylase (Inosine), EC 2.4.2.1, 2.4.2.15
   Inosine + phosphate <-> Hypoxanthine + alpha-D-Ribose 1-phosphate  (cytosol)
   Genes: UIS_RS04070 or UIS_RS04075

6. Purine-Nucleoside Phosphorylase (Guanosine), EC 2.4.2.1, 2.4.2.15
   Guanosine + phosphate <-> Guanine + alpha-D-Ribose 1-phosphate  (cytosol)
   Genes: UIS_RS04075 or UIS_RS04070

7. xanthine phosphoribosyltransferase, EC 2.4.2.22, 2.4.2.8
   5-Phospho-alpha-D-ribose 1-diphosphate + Xanthine -> Diphosphate + Xanthosine 5-phosphate  (cytosol)
   Genes: UIS_RS06525 or UIS_RS16310

Subsystem: Purine catabolism